Histidine metabolism - Legionella pneumophila subsp. pneumophila Thunder Bay
KEGG pathway lpm00340
Organism: Legionella pneumophila subsp. pneumophila Thunder Bay (Prokaryotes > Bacteria > other Gammaproteobacteria > Legionella)
Projected from a reference pathway through KEGG orthologs, so not all of it need apply to this organism.
Class: Metabolism > Amino acid metabolism

Histidine biosynthesis, PRPP => histidine (module M00026, complete in this genome):
1) 5-Phospho-alpha-D-ribose 1-diphosphate <=> 1-(5-Phospho-D-ribosyl)-ATP. 1-(5-Phospho-D-ribosyl)-ATP + Diphosphate <=> ATP + 5-Phospho-alpha-D-ribose 1-diphosphate (R01071, EC 2.4.2.17). Catalysed by ATP phosphoribosyltransferase: hisG (LP6_1182).
2) 1-(5-Phospho-D-ribosyl)-ATP => Phosphoribosyl-AMP. 1-(5-Phospho-D-ribosyl)-ATP + H2O <=> Phosphoribosyl-AMP + Diphosphate (R04035, EC 3.6.1.31). Catalysed by phosphoribosyl-AMP cyclohydrolase / phosphoribosyl-ATP pyrophosphohydrolase: hisI (LP6_1175).
3) Phosphoribosyl-AMP => 5-(5-Phospho-D-ribosylaminoformimino)-1-(5-phosphoribosyl)-imidazole-4-carboxamide. Phosphoribosyl-AMP + H2O <=> 5-(5-Phospho-D-ribosylaminoformimino)-1-(5-phosphoribosyl)-imidazole-4-carboxamide (R04037, EC 3.5.4.19). Catalysed by phosphoribosyl-AMP cyclohydrolase / phosphoribosyl-ATP pyrophosphohydrolase: hisI.
4) 5-(5-Phospho-D-ribosylaminoformimino)-1-(5-phosphoribosyl)-imidazole-4-carboxamide <=> N-(5'-Phospho-D-1'-ribulosylformimino)-5-amino-1-(5''-phospho-D-ribosyl)-4-imidazolecarboxamide (R04640, EC 5.3.1.16). Catalysed by phosphoribosylformimino-5-aminoimidazole carboxamide ribotide isomerase: hisA (LP6_1177).
5) N-(5'-Phospho-D-1'-ribulosylformimino)-5-amino-1-(5''-phospho-D-ribosyl)-4-imidazolecarboxamide => D-erythro-1-(Imidazol-4-yl)glycerol 3-phosphate. N-(5'-Phospho-D-1'-ribulosylformimino)-5-amino-1-(5''-phospho-D-ribosyl)-4-imidazolecarboxamide + L-Glutamine <=> D-erythro-1-(Imidazol-4-yl)glycerol 3-phosphate + 1-(5'-Phosphoribosyl)-5-amino-4-imidazolecarboxamide + L-Glutamate (R04558, EC 4.3.2.10). Catalysed by imidazole glycerol-phosphate synthase subunit HisF: hisF2 (LP6_1176), hisF (LP6_0729), hisF4 (LP6_0754); imidazole glycerol-phosphate synthase subunit HisH: hisH (LP6_1178), hisH1 (LP6_0730), hisH2 (LP6_0755).
6) D-erythro-1-(Imidazol-4-yl)glycerol 3-phosphate => 3-(Imidazol-4-yl)-2-oxopropyl phosphate. D-erythro-1-(Imidazol-4-yl)glycerol 3-phosphate <=> 3-(Imidazol-4-yl)-2-oxopropyl phosphate + H2O (R03457, EC 4.2.1.19). Catalysed by imidazoleglycerol-phosphate dehydratase / histidinol-phosphatase: LP6_1179.
7) 3-(Imidazol-4-yl)-2-oxopropyl phosphate <=> L-Histidinol phosphate. L-Histidinol phosphate + 2-Oxoglutarate <=> 3-(Imidazol-4-yl)-2-oxopropyl phosphate + L-Glutamate (R03243, EC 2.6.1.9). Catalysed by histidinol-phosphate aminotransferase: hisC (LP6_1180), hisC2 (LP6_1978).
8) L-Histidinol phosphate => L-Histidinol. L-Histidinol phosphate + H2O <=> L-Histidinol + Orthophosphate (R03013, EC 3.1.3.15). Catalysed by imidazoleglycerol-phosphate dehydratase / histidinol-phosphatase: LP6_1179.
9) L-Histidinol => L-Histidinal. L-Histidinol + NAD+ <=> L-Histidinal + NADH + H+ (R03012, EC 1.1.1.23). Catalysed by histidinol dehydrogenase: hisD (LP6_1181).
10) L-Histidinal => L-Histidine. L-Histidinal + H2O + NAD+ <=> L-Histidine + NADH + H+ (R01163, EC 1.1.1.23). Catalysed by histidinol dehydrogenase: hisD.

Histidine degradation, histidine => N-formiminoglutamate => glutamate (module M00045, complete in this genome):
1) L-Histidine => Urocanate. L-Histidine <=> Urocanate + Ammonia (R01168, EC 4.3.1.3). Catalysed by histidine ammonia-lyase: LP6_1361.
2) Urocanate => 4-Imidazolone-5-propanoate. 4-Imidazolone-5-propanoate <=> Urocanate + H2O (R02914, EC 4.2.1.49). Catalysed by urocanate hydratase: hutU (LP6_1360).
3) 4-Imidazolone-5-propanoate => N-Formimino-L-glutamate. 4-Imidazolone-5-propanoate + H2O <=> N-Formimino-L-glutamate (R02288, EC 3.5.2.7). Catalysed by imidazolonepropionase: hutI (LP6_0693).
4) N-Formimino-L-glutamate => N-Formyl-L-glutamate. Reaction R02286. No gene is listed for this step.
5) N-Formyl-L-glutamate => L-Glutamate. Reaction R00525. No gene is listed for this step.
- Alternative to steps 4-5: N-Formimino-L-glutamate => L-Glutamate. N-Formimino-L-glutamate + H2O <=> L-Glutamate + Formamide (R02285, EC 3.5.3.8). Catalysed by formiminoglutamase: speB (LP6_0691).

Compounds on the reference map, across all species:
L-Glutamate; 2-Oxoglutarate; L-Aspartate; 5-Phospho-alpha-D-ribose 1-diphosphate; L-Histidine; Carnosine; Histamine; N-Formimino-L-glutamate; Urocanate; L-Histidinol; N-Formyl-L-aspartate; N-Formyl-L-glutamate; L-Histidinol phosphate; N(pi)-Methyl-L-histidine; beta-Alanyl-N(pi)-methyl-L-histidine; 3-(Imidazol-4-yl)-2-oxopropyl phosphate; L-Histidinal; 1-(5-Phospho-D-ribosyl)-ATP; Phosphoribosyl-AMP; Imidazole-4-acetate; Imidazol-5-yl-pyruvate; N-Formimino-L-aspartate; 4-Imidazolone-5-propanoate; 1-(5-Phosphoribosyl)imidazole-4-acetate; D-erythro-1-(Imidazol-4-yl)glycerol 3-phosphate; 1-(5'-Phosphoribosyl)-5-amino-4-imidazolecarboxamide; 5-(5-Phospho-D-ribosylaminoformimino)-1-(5-phosphoribosyl)-imidazole-4-carboxamide; N-(5'-Phospho-D-1'-ribulosylformimino)-5-amino-1-(5''-phospho-D-ribosyl)-4-imidazolecarboxamide; N-Methylhistamine; Imidazole-4-acetaldehyde; (1-Ribosylimidazole)-4-acetate; 4-Imidazolone-5-acetate; 4-(beta-Acetylaminoethyl)imidazole; Hydantoin-5-propionate; Imidazole lactate; Ergothioneine; Thiourocanic acid; 4-Oxoglutaramate; Hercynine; Methylimidazole acetaldehyde; Methylimidazoleacetic acid; N-Carbamyl-L-glutamate; Isoglutamine; Formylisoglutamine; Dihydrourocanate; S-(Hercyn-2-yl)-L-cysteine S-oxide; gamma-L-Glutamyl-S-(hercyn-2-yl)-L-cysteine S-oxide

Modules complete in this genome:
- Histidine biosynthesis, PRPP => histidine (M00026)
- Histidine degradation, histidine => N-formiminoglutamate => glutamate (M00045)

Related pathways:
- Pentose phosphate pathway; Purine metabolism; Alanine, aspartate and glutamate metabolism
